One subsystem of iCY1106 (ModelSEED/ModelSEEDDatabase), a genome-scale metabolic model of an organism or community that the file does not name: 10 reactions and 14 genes.

reaction | equation | compartment | EC | gene rule | PMID
4-Aminobutyrate transaminase | 2-oxoglutarate + 4-aminobutanoate ⇌ l-glutamate + succinate semialdehyde | mitochondrion | 2.6.1.19 | MA-334-90 | -
succinate-semialdehyde dehydrogenase | NADP+ + H2O + succinate semialdehyde → NADPH + succinate + 2 H+ | mitochondrion | 1.2.1.16 | MA-189-331 | -
3-oxoacid CoA-transferase | succinyl coenzyme a + acetoacetate ⇌ succinate + acetoacetyl coenzyme a | mitochondrion | 2.8.3.5 | MA-112-173 | -
hydroxymethylglutaryl-CoA synthase | acetyl coenzyme a + H2O + acetoacetyl coenzyme a → CoA + H+ + (s)-3-hydroxy-3-methylglutaryl-coa | mitochondrion | 2.3.3.10 | MA-303-30 | -
Hydroxymethylglutaryl-CoA lyase | (s)-3-hydroxy-3-methylglutaryl-coa ⇌ acetyl coenzyme a + acetoacetate | mitochondrion | 4.1.3.4 | MA-334-136 | -
Glutamate decarboxylase | H+ + l-glutamate → CO2 + 4-aminobutanoate | cytoplasm | 4.1.1.15 | (MA-162-57) or (MA-055-308) | -
Acetoacetyl-CoA synthase | adenosine 5'-triphosphate + CoA + acetoacetate → adenosine 5'-monophosphate + diphosphate + acetoacetyl coenzyme a | cytoplasm | 6.2.1.16 | MA-268-193 | -
hydroxymethylglutaryl-CoA synthase | H2O + acetyl coenzyme a + acetoacetyl coenzyme a → H+ + CoA + (s)-3-hydroxy-3-methylglutaryl-coa | cytoplasm | 2.3.3.10 | (MA-111-10) or (MA-303-30) | -
Acetolactate synthase | 2 pyruvate + H+ → CO2 + 2-acetolactate | mitochondrion | 2.2.1.6 | MA-120-147 and MA-120-150 and MA-182-73 | -
enoyl-CoA hydratase | H2O + but-2-enoyl-coa → 3-hydroxybutanoyl-CoA | mitochondrion | 4.2.1.17 | (MA-326-201) or (MA-139-12) | -

Subsystem: Carbohydrate Metabolism:Butanoate metabolism